# Fatty acid degradation - Butyrate-producing bacterium SM4/1
KEGG pathway bprm00071
Organism: Butyrate-producing bacterium SM4/1 (Prokaryotes > Bacteria > Clostridia > unclassified Eubacteriales)
The steps and any description are KEGG's general ones. This genome's genes are matched to them by orthology.
Only part of this genome's gene assignments is listed here.
Class: Metabolism > Lipid metabolism

Reactions
Hexanoyl-CoA => trans-Hex-2-enoyl-CoA. Hexanoyl-CoA + FAD <=> trans-Hex-2-enoyl-CoA + FADH2 (R04751, EC 1.3.8.1). Catalysed by butyryl-CoA dehydrogenase: CL3_07570.
Butanoyl-CoA => Crotonoyl-CoA. Butanoyl-CoA + FAD <=> FADH2 + Crotonoyl-CoA (R01175, EC 1.3.8.1). Catalysed by butyryl-CoA dehydrogenase: CL3_07570.
